Pentose phosphate pathway in Lactiplantibacillus plantarum
Subsystem of Lactobacillus plantarum strain TIFN101 (Tjmoutinho/Lactobacillus), a genome-scale metabolic model of Lactiplantibacillus plantarum. It holds 13 reactions and 20 genes.
The model file names no subsystems; reactions are grouped by the subsystem or pathway that their identifiers have in BiGG, VMH, KEGG or MetaCyc, so a group may be only a fragment of its pathway.

- ATP + D-Ribose <=> ADP + H+ + ribose-5-phosphate in the cytosol. ATP:D-ribose 5-phosphotransferase (EC 2.7.1.15), encoded by 1590_._147_._peg_._2840 or 1590_._147_._peg_._714.
- ATP + ribose-5-phosphate <=> AMP + H+ + PRPP in the cytosol. ATP:D-ribose-5-phosphate diphosphotransferase (EC 2.7.6.1), encoded by 1590_._147_._peg_._1446 or 1590_._147_._peg_._585.
- Glyceraldehyde3-phosphate + Sedoheptulose7-phosphate <=> ribose-5-phosphate + D-Xylulose5-phosphate in the cytosol. Sedoheptulose-7-phosphate:D-glyceraldehyde-3-phosphate glycolaldehyde transferase (EC 2.2.1.1), encoded by 1590_._147_._peg_._126 or 1590_._147_._peg_._127 or 1590_._147_._peg_._2374.
- Ribose 1-phosphate <=> ribose-5-phosphate in the cytosol. D-Ribose 1,5-phosphomutase (EC 5.4.2.2, 5.4.2.7), encoded by 1590_._147_._peg_._2225 or 1590_._147_._peg_._2255 or 1590_._147_._peg_._3105.
- D-Ribulose5-phosphate <=> D-Xylulose5-phosphate in the cytosol. D-Ribulose-5-phosphate 3-epimerase (EC 5.1.3.1), encoded by 1590_._147_._peg_._879.
- Phosphate + D-Xylulose5-phosphate => H2O + Glyceraldehyde3-phosphate + Acetylphosphate in the cytosol. D-Xylulose 5-phosphate D-glyceraldehyde-3-phosphate-lyase (adding phosphate; acetyl-phosphate-forming) (EC 4.1.2.22, 4.1.2.9), encoded by 1590_._147_._peg_._1819 or 1590_._147_._peg_._2386.
- Glyceraldehyde3-phosphate + Sedoheptulose7-phosphate <=> D-fructose-6-phosphate + D-Erythrose4-phosphate in the cytosol. sedoheptulose-7-phosphate:D-glyceraldehyde-3-phosphate glyceronetransferase (EC 2.2.1.2), encoded by 1590_._147_._peg_._2375.
- ATP + 2-keto-3-deoxygluconate <=> ADP + H+ + 2-Keto-3-deoxy-6-phosphogluconate in the cytosol. ATP:2-dehydro-3-deoxy-D-gluconate 6-phosphotransferase (EC 2.7.1.178, 2.7.1.45), encoded by 1590_._147_._peg_._261.
- ADP + H+ + deoxyribose-5-phosphate <=> ATP + Thyminose in the cytosol. Deoxyribokinase (EC 2.7.1.15), encoded by 1590_._147_._peg_._2840 or 1590_._147_._peg_._714.
- ATP + GLCN <=> ADP + H+ + 6-Phospho-D-gluconate in the cytosol. ATP:D-Gluconate 6-phosphotransferase (EC 2.7.1.12), encoded by 1590_._147_._peg_._2646 or 1590_._147_._peg_._2646.
- NADP + 6-Phospho-D-gluconate => NADPH + CO2 + D-Ribulose5-phosphate in the cytosol. 6-Phospho-D-gluconate:NADP+ 2-oxidoreductase (decarboxylating) (EC 1.1.1.351, 1.1.1.44), encoded by 1590_._147_._peg_._2645 or 1590_._147_._peg_._75.
- NADP + beta-D-Glucose 6-phosphate <=> NADPH + H+ + 6-phospho-D-glucono-1-5-lactone in the cytosol. beta-D-Glucose-6-phosphate:NADP+ 1-oxoreductase (EC 1.1.1.49), encoded by 1590_._147_._peg_._1838.
- H2O + 6-phospho-D-glucono-1-5-lactone => H+ + 6-Phospho-D-gluconate in the cytosol. 6-Phospho-D-glucono-1,5-lactone lactonohydrolase (EC 3.1.1.31), encoded by 1590_._147_._peg_._2570.